1747.94 (emmamglass/PATHGENN): Pentose and glucuronate interconversions
Organism: Cutibacterium acnes
15 reactions and 18 genes.
The model file names no subsystems; reactions are grouped by the subsystem or pathway that their identifiers have in BiGG, VMH, KEGG or MetaCyc, so a group may be only a fragment of its pathway.
Gene identifiers with a prefix, such as sld:T261_0279, appear to be sequence matches in KEGG and can belong to other species.

reaction | equation | compartment | EC | gene rule | PMID
2,5-dioxopentanoate:NADP+ 5-oxidoreductase | 2,5-Dioxopentanoate + H2O + NADP <=> NADPH + 2-Oxoglutarate + 2 H+ | cytosol | 1.2.1.26, 1.2.1.3 | sld:T261_0279 | -
2-Dehydro-3-Deoxy-D-Pentonate Glycolaldehyde-Lyase (Pyruvate-Forming) | 2-Dehydro-3-deoxy-D-xylonate <=> Glycolaldehyde + Pyruvate | cytosol | 4.1.2.28 | mart:BTR34_16285 | -
2,3-cis-polyol(DPN) dehydrogenase (C3-5) | Xylitol + NAD <=> NADH + H+ + D-Lyxulose | cytosol | 1.1.1.9 | pad:TIIST44_10060 or pad:TIIST44_04755 or pad:TIIST44_11390 | -
Xylulokinase | D-Lyxulose + ATP <=> ADP + H+ + D-Xylulose5-phosphate | cytosol | 2.7.1.17 | pad:TIIST44_04730 or hvo:HVO_A0276 | -
L-ribulose-5-phosphate 4-epimerase | L-ribulose-5-phosphate <=> D-Xylulose5-phosphate | cytosol | 5.1.3.4 | pad:TIIST44_10240 or pad:TIIST44_04440 | -
D-Mannonate:NAD+ 5-oxidoreductase | D-Mannonate + NAD <=> D-Fructuronate + NADH + H+ | cytosol | 1.1.1.57 | pad:TIIST44_04485 | -
D-glucuronate aldose-ketose-isomerase | beta-D-Glucuronic acid <=> D-Fructuronate | cytosol | 5.3.1.12 | pad:TIIST44_04490 | -
beta-D-glucuronoside glucuronosohydrolase | Glucuronide + H2O <=> Alcohol + beta-D-Glucuronic acid | cytosol | 3.2.1.31 | pad:TIIST44_04510 | -
D-mannonate hydro-lyase | D-Mannonate => H2O + 2-keto-3-deoxygluconate | cytosol | 4.2.1.8 | pad:TIIST44_04480 | -
3-dehydro-L-gulonate-6-phosphate carboxy-lyase | 3-keto-L-gulonate-6-phosphate + H+ => CO2 + L-Xylulose 5-phosphate | cytosol | 4.1.1.85 | pad:TIIST44_10250 | -
Ribulose Phosphate 3 Epimerase | L-ribulose-5-phosphate <=> L-Xylulose 5-phosphate | cytosol | 5.-.-.-, 5.1.3.1, 5.1.3.22 | pad:TIIST44_10245 | -
D-Galacturonate aldose-ketose-isomerase | galacturonate <=> D-Tagaturonate | cytosol | 5.3.1.12 | pad:TIIST44_04490 | -
ATP:D-ribulose 5-phosphotransferase | alpha-D-Ribulose + ATP <=> ADP + H+ + D-Ribulose5-phosphate | cytosol | 2.7.1.16 | psk:U771_17525 or cacn:RN83_00215 | -
ATP:L-ribulose 5-phosphotransferase | L-Ribulose + ATP <=> L-ribulose-5-phosphate + ADP + H+ | cytosol | 2.7.1.16 | cacn:RN83_00215 | -
GALU | UTP + Glucose-1-phosphate <=> PPi + UDP-glucose | cytosol | 2.7.7.9 | cacn:RN83_02950 | -